One subsystem of lane122s000525_bin.1.p (franciscozorrilla/soil_auxo), a genome-scale metabolic model of an organism or community that the file does not name: 7 reactions and 6 genes.
The model file names no subsystems; reactions are grouped by the subsystem or pathway that their identifiers have in BiGG, VMH, KEGG or MetaCyc, so a group may be only a fragment of its pathway.

1. 5 formethyltetrahydrofolate cyclo ligase, EC 6.3.3.2
   5-Formyltetrahydrofolate + ATP => ADP + 5,10-Methenyltetrahydrofolate + Phosphate  (cytosol)
   Genes: NODE_9_length_40097_cov_182_440180_21
   Rhea 10488, 10489; KEGG R02301; MetaNetX MNXR99668

2. Glycolaldehyde dehydrogenase, EC 1.2.1.21
   Glycolaldehyde + H2O + NAD+ => Glycolate + 2 H+ + NADH  (cytosol)
   Genes: NODE_2_length_1021129_cov_171_744658_530 or NODE_4_length_385102_cov_158_134500_96
   Rhea 20001, 20002; KEGG R01333; MetaNetX MNXR100060

3. 2-amino-4-hydroxy-6-hydroxymethyldihydropteridine diphosphokinase
   2 Amino 4 hydroxy 6 hydroxymethyl 7 8 dihydropteridine + ATP => 2 Amino 4 hydroxy 6 hydroxymethyl 7 8 dihydropteridine diphosphate + AMP + H+  (cytosol)
   MetaNetX MNXR138523

4. Dihydropteroate synthase, EC 2.5.1.15
   2 Amino 4 hydroxy 6 hydroxymethyl 7 8 dihydropteridine diphosphate + 4-Aminobenzoate => Dihydropteroate + Diphosphate  (cytosol)
   Genes: NODE_1_length_1426817_cov_212_160511_11
   MetaNetX MNXR143108

5. Formyltetrahydrofolate deformylase, EC 3.5.1.10
   10-Formyltetrahydrofolate + H2O => Formate + H+ + 5,6,7,8-Tetrahydrofolate  (cytosol)
   Genes: NODE_2_length_1021129_cov_171_744658_907
   Rhea 19833, 19834; KEGG R00944; MetaNetX MNXR99669

6. Formate-tetrahydrofolate ligase, EC 6.3.4.3
   ATP + Formate + 5,6,7,8-Tetrahydrofolate => 10-Formyltetrahydrofolate + ADP + Phosphate  (cytosol)
   Rhea 20221, 20222; KEGG R00943; MetaNetX MNXR99672

7. Glycine Cleavage System, EC 1.4.4.2, 1.8.1.4, 2.1.2.10
   Glycine + NAD+ + 5,6,7,8-Tetrahydrofolate => CO2 + 5,10-Methylenetetrahydrofolate + NADH + Ammonium  (cytosol)
   Genes: NODE_3_length_408571_cov_202_722681_277
   Rhea 27758, 27759; KEGG R01221; MetaNetX MNXR100330

Genes: NODE_1_length_1426817_cov_212_160511_11, NODE_9_length_40097_cov_182_440180_21, NODE_2_length_1021129_cov_171_744658_907, NODE_2_length_1021129_cov_171_744658_530, NODE_4_length_385102_cov_158_134500_96, NODE_3_length_408571_cov_202_722681_277

Subsystem: Folate Metabolism